# Biosynthesis of secondary metabolites - Fusarium poae (part 1 of 3)
KEGG pathway fpoa01110
Organism: Fusarium poae (Eukaryotes > Fungi > Ascomycetes > Sordariomycetes)
Genes are placed on KEGG's reference pathway by orthology. The organism may not use every step.
Class: Pathway map

## Ergocalciferol biosynthesis, FPP => ergosterol/ergocalciferol (module M00102, complete in this genome)
(1) trans,trans-Farnesyl diphosphate <=> Presqualene diphosphate. 2 trans,trans-Farnesyl diphosphate <=> Diphosphate + Presqualene diphosphate (R00702, EC 2.5.1.21). Catalysed by farnesyl-diphosphate farnesyltransferase: ERG6_2 (FPOAC1_012295).
(2) Presqualene diphosphate <=> Squalene. Presqualene diphosphate + NADPH + H+ <=> Diphosphate + Squalene + NADP+ (R02872, EC 2.5.1.21). Catalysed by farnesyl-diphosphate farnesyltransferase: ERG6_2.
(3) Squalene <=> (S)-2,3-Epoxysqualene. Squalene + Oxygen + [Reduced NADPH---hemoprotein reductase] <=> (S)-2,3-Epoxysqualene + [Oxidized NADPH---hemoprotein reductase] + H2O (R02874, EC 1.14.14.17). Catalysed by squalene monooxygenase: FPOAC1_009199.
(4) (S)-2,3-Epoxysqualene <=> Lanosterol (R03199, EC 5.4.99.7). Catalysed by lanosterol synthase: FPOAC1_008913.
(5) Lanosterol <=> 4,4-Dimethyl-5alpha-cholesta-8,14,24-trien-3beta-ol. Lanosterol + 3 [Reduced NADPH---hemoprotein reductase] + 3 Oxygen <=> 4,4-Dimethyl-5alpha-cholesta-8,14,24-trien-3beta-ol + Formate + 3 [Oxidized NADPH---hemoprotein reductase] + 4 H2O (R05640, EC 1.14.14.154). Catalysed by sterol 14alpha-demethylase: CYP51_1 (FPOAC1_001080), CYP51_2 (FPOAC1_006536), FPOAC1_009798.
(6) 4,4-Dimethyl-5alpha-cholesta-8,14,24-trien-3beta-ol <=> 14-Demethyllanosterol. 14-Demethyllanosterol + NADP+ <=> 4,4-Dimethyl-5alpha-cholesta-8,14,24-trien-3beta-ol + NADPH + H+ (R05639, EC 1.3.1.70). Catalysed by Delta14-sterol reductase: FPOAC1_002455, FPOAC1_010314.
(7) 14-Demethyllanosterol <=> 4alpha-Methylzymosterol-4-carboxylate. 14-Demethyllanosterol + 6 Ferrocytochrome b5 + 3 Oxygen + 6 H+ <=> 4alpha-Methylzymosterol-4-carboxylate + 6 Ferricytochrome b5 + 4 H2O (R07509, EC 1.14.18.9). Catalysed by methylsterol monooxygenase: FPOAC1_011807.
(8) 4alpha-Methylzymosterol-4-carboxylate <=> 3-Keto-4-methylzymosterol. 4alpha-Methylzymosterol-4-carboxylate + NADP+ <=> 3-Keto-4-methylzymosterol + NADPH + H+ + CO2 (R07494, EC 1.1.1.170). Catalysed by sterol-4alpha-carboxylate 3-dehydrogenase (decarboxylating): FPOAC1_000217, FPOAC1_001291.
(9) 3-Keto-4-methylzymosterol <=> 4alpha-Methylzymosterol. 3-Keto-4-methylzymosterol + NADPH + H+ <=> 4alpha-Methylzymosterol + NADP+ (R07495, EC 1.1.1.270). Catalysed by 3-keto steroid reductase: FPOAC1_012172.
(10) 4alpha-Methylzymosterol <=> 4alpha-Carboxy-5alpha-cholesta-8,24-dien-3beta-ol. 4alpha-Methylzymosterol + 6 Ferrocytochrome b5 + 3 Oxygen + 6 H+ <=> 4alpha-Carboxy-5alpha-cholesta-8,24-dien-3beta-ol + 6 Ferricytochrome b5 + 4 H2O (R12403, EC 1.14.18.9). Catalysed by methylsterol monooxygenase: FPOAC1_011807.
(11) 4alpha-Carboxy-5alpha-cholesta-8,24-dien-3beta-ol <=> Zymosterone. 4alpha-Carboxy-5alpha-cholesta-8,24-dien-3beta-ol + NADP+ <=> Zymosterone + NADPH + H+ + CO2 (R12404, EC 1.1.1.170). Catalysed by sterol-4alpha-carboxylate 3-dehydrogenase (decarboxylating): FPOAC1_000217, FPOAC1_001291.
(12) Zymosterone <=> Zymosterol. Zymosterone + NADPH + H+ <=> Zymosterol + NADP+ (R12405, EC 1.1.1.270). Catalysed by 3-keto steroid reductase: FPOAC1_012172.
(13) Zymosterol <=> Fecosterol. S-Adenosyl-L-methionine + Zymosterol <=> S-Adenosyl-L-homocysteine + Fecosterol (R04427, EC 2.1.1.41). Catalysed by sterol 24-C-methyltransferase: ERG6_1 (FPOAC1_005133), ERG4 (FPOAC1_008700).
(14) Fecosterol <=> Episterol (R07497). Catalysed by C-8 sterol isomerase: ERG1 (FPOAC1_011096).
(15) Episterol <=> 5-Dehydroepisterol. Episterol + 2 Ferrocytochrome b5 + Oxygen + 2 H+ <=> 5-Dehydroepisterol + 2 Ferricytochrome b5 + 2 H2O (R07491, EC 1.14.19.20). Catalysed by Delta7-sterol 5-desaturase: FPOAC1_002624, FPOAC1_007889.
(16) 5-Dehydroepisterol <=> Ergosta-5,7,22,24(28)-tetraen-3beta-ol. 5-Dehydroepisterol + NADPH + H+ + Oxygen <=> Ergosta-5,7,22,24(28)-tetraen-3beta-ol + NADP+ + 2 H2O (R07506, EC 1.14.19.41). Catalysed by sterol 22-desaturase: FPOAC1_002075, FPOAC1_006089.
(17) Ergosta-5,7,22,24(28)-tetraen-3beta-ol <=> Ergosterol. Ergosterol + NADP+ <=> Ergosta-5,7,22,24(28)-tetraen-3beta-ol + NADPH + H+ (R05641, EC 1.3.1.71). Catalysed by Delta24(24(1))-sterol reductase: FPOAC1_003083.
(18) Ergosterol => Vitamin D2. Ergosterol + hn <=> Vitamin D2 (R03677). Non-enzymatic.

## Valine/isoleucine biosynthesis, pyruvate => valine / 2-oxobutanoate => isoleucine (module M00019, complete in this genome)
(1) Pyruvate <=> (S)-2-Acetolactate. (S)-2-Acetolactate + CO2 <=> 2 Pyruvate (R00226, EC 2.2.1.6). Catalysed by acetolactate synthase I/II/III large subunit: ILV2_1 (FPOAC1_001172); acetolactate synthase I/III small subunit: ILV6 (FPOAC1_009266).
(2) (S)-2-Acetolactate <=> 3-Hydroxy-3-methyl-2-oxobutanoic acid (R05071, EC 1.1.1.86). Catalysed by ketol-acid reductoisomerase: ILV2_2 (FPOAC1_003202).
(3) 3-Hydroxy-3-methyl-2-oxobutanoic acid <=> (R)-2,3-Dihydroxy-3-methylbutanoate. (R)-2,3-Dihydroxy-3-methylbutanoate + NADP+ <=> 3-Hydroxy-3-methyl-2-oxobutanoic acid + NADPH + H+ (R04440, EC 1.1.1.86). Catalysed by ketol-acid reductoisomerase: ILV2_2.
  Alternative to steps 2-3: (S)-2-Acetolactate => (R)-2,3-Dihydroxy-3-methylbutanoate. (R)-2,3-Dihydroxy-3-methylbutanoate + NADP+ <=> (S)-2-Acetolactate + NADPH + H+ (R04439, EC 1.1.1.86). Catalysed by ketol-acid reductoisomerase: ILV2_2.
(4) (R)-2,3-Dihydroxy-3-methylbutanoate <=> 3-Methyl-2-oxobutanoic acid. (R)-2,3-Dihydroxy-3-methylbutanoate <=> 3-Methyl-2-oxobutanoic acid + H2O (R04441, EC 4.2.1.9). Catalysed by dihydroxy-acid dehydratase: FPOAC1_002198, FPOAC1_002850.
(5) 3-Methyl-2-oxobutanoic acid <=> L-Valine. L-Valine + 2-Oxoglutarate <=> 3-Methyl-2-oxobutanoic acid + L-Glutamate (R01214, EC 2.6.1.42). Catalysed by branched-chain amino acid aminotransferase: FPOAC1_007041, FPOAC1_008644, FPOAC1_011493, BAT1 (FPOAC1_012149), FpAPS4 (FPOAC1_013746).
(6) New starting compound: 2-Oxobutanoate <=> (S)-2-Aceto-2-hydroxybutanoate. Pyruvate + 2-Oxobutanoate <=> (S)-2-Aceto-2-hydroxybutanoate + CO2 (R08648, EC 2.2.1.6). Catalysed by acetolactate synthase I/II/III large subunit: ILV2_1; acetolactate synthase I/III small subunit: ILV6.
(7) (S)-2-Aceto-2-hydroxybutanoate <=> (R)-3-Hydroxy-3-methyl-2-oxopentanoate (R05069, EC 1.1.1.86). Catalysed by ketol-acid reductoisomerase: ILV2_2.
(8) (R)-3-Hydroxy-3-methyl-2-oxopentanoate <=> (R)-2,3-Dihydroxy-3-methylpentanoate. (R)-2,3-Dihydroxy-3-methylpentanoate + NADP+ <=> (R)-3-Hydroxy-3-methyl-2-oxopentanoate + NADPH + H+ (R05068, EC 1.1.1.86). Catalysed by ketol-acid reductoisomerase: ILV2_2.
(9) (R)-2,3-Dihydroxy-3-methylpentanoate <=> (S)-3-Methyl-2-oxopentanoic acid. (R)-2,3-Dihydroxy-3-methylpentanoate <=> (S)-3-Methyl-2-oxopentanoic acid + H2O (R05070, EC 4.2.1.9). Catalysed by dihydroxy-acid dehydratase: FPOAC1_002198, FPOAC1_002850.
(10) (S)-3-Methyl-2-oxopentanoic acid <=> L-Isoleucine. L-Isoleucine + 2-Oxoglutarate <=> (S)-3-Methyl-2-oxopentanoic acid + L-Glutamate (R02199, EC 2.6.1.42). Catalysed by branched-chain amino acid aminotransferase: FPOAC1_007041, FPOAC1_008644, FPOAC1_011493, BAT1, FpAPS4.

## Histidine biosynthesis, PRPP => histidine (module M00026, complete in this genome)
(1) 5-Phospho-alpha-D-ribose 1-diphosphate <=> 1-(5-Phospho-D-ribosyl)-ATP. 1-(5-Phospho-D-ribosyl)-ATP + Diphosphate <=> ATP + 5-Phospho-alpha-D-ribose 1-diphosphate (R01071, EC 2.4.2.17). Catalysed by ATP phosphoribosyltransferase: FPOAC1_001463.
(2) 1-(5-Phospho-D-ribosyl)-ATP <=> Phosphoribosyl-AMP. 1-(5-Phospho-D-ribosyl)-ATP + H2O <=> Phosphoribosyl-AMP + Diphosphate (R04035, EC 3.6.1.31). Catalysed by phosphoribosyl-ATP pyrophosphohydrolase / phosphoribosyl-AMP cyclohydrolase / histidinol dehydrogenase: HIS3 (FPOAC1_000917).
(3) Phosphoribosyl-AMP <=> 5-(5-Phospho-D-ribosylaminoformimino)-1-(5-phosphoribosyl)-imidazole-4-carboxamide. Phosphoribosyl-AMP + H2O <=> 5-(5-Phospho-D-ribosylaminoformimino)-1-(5-phosphoribosyl)-imidazole-4-carboxamide (R04037, EC 3.5.4.19). Catalysed by phosphoribosyl-ATP pyrophosphohydrolase / phosphoribosyl-AMP cyclohydrolase / histidinol dehydrogenase: HIS3.
(4) 5-(5-Phospho-D-ribosylaminoformimino)-1-(5-phosphoribosyl)-imidazole-4-carboxamide <=> N-(5'-Phospho-D-1'-ribulosylformimino)-5-amino-1-(5''-phospho-D-ribosyl)-4-imidazolecarboxamide (R04640, EC 5.3.1.16). Catalysed by phosphoribosylformimino-5-aminoimidazole carboxamide ribotide isomerase: HIS7 (FPOAC1_011094).
(5) N-(5'-Phospho-D-1'-ribulosylformimino)-5-amino-1-(5''-phospho-D-ribosyl)-4-imidazolecarboxamide <=> D-erythro-1-(Imidazol-4-yl)glycerol 3-phosphate. N-(5'-Phospho-D-1'-ribulosylformimino)-5-amino-1-(5''-phospho-D-ribosyl)-4-imidazolecarboxamide + L-Glutamine <=> D-erythro-1-(Imidazol-4-yl)glycerol 3-phosphate + 1-(5'-Phosphoribosyl)-5-amino-4-imidazolecarboxamide + L-Glutamate (R04558, EC 4.3.2.10). Catalysed by imidazole glycerol-phosphate synthase: FPOAC1_003062.
(6) D-erythro-1-(Imidazol-4-yl)glycerol 3-phosphate <=> 3-(Imidazol-4-yl)-2-oxopropyl phosphate. D-erythro-1-(Imidazol-4-yl)glycerol 3-phosphate <=> 3-(Imidazol-4-yl)-2-oxopropyl phosphate + H2O (R03457, EC 4.2.1.19). Catalysed by imidazoleglycerol-phosphate dehydratase: FPOAC1_009067.
(7) 3-(Imidazol-4-yl)-2-oxopropyl phosphate <=> L-Histidinol phosphate. L-Histidinol phosphate + 2-Oxoglutarate <=> 3-(Imidazol-4-yl)-2-oxopropyl phosphate + L-Glutamate (R03243, EC 2.6.1.9). Catalysed by histidinol-phosphate aminotransferase: FPOAC1_012002.
(8) L-Histidinol phosphate <=> L-Histidinol. L-Histidinol phosphate + H2O <=> L-Histidinol + Orthophosphate (R03013, EC 3.1.3.15). Catalysed by histidinol-phosphatase (PHP family): FPOAC1_008063.
(9) L-Histidinol <=> L-Histidinal. L-Histidinol + NAD+ <=> L-Histidinal + NADH + H+ (R03012, EC 1.1.1.23). Catalysed by phosphoribosyl-ATP pyrophosphohydrolase / phosphoribosyl-AMP cyclohydrolase / histidinol dehydrogenase: HIS3.
(10) L-Histidinal <=> L-Histidine. L-Histidinal + H2O + NAD+ <=> L-Histidine + NADH + H+ (R01163, EC 1.1.1.23). Catalysed by phosphoribosyl-ATP pyrophosphohydrolase / phosphoribosyl-AMP cyclohydrolase / histidinol dehydrogenase: HIS3.

## Heme biosynthesis, animals and fungi, glycine => heme (module M00868, complete in this genome)
(1) Glycine <=> 5-Aminolevulinate. Succinyl-CoA + Glycine <=> 5-Aminolevulinate + CoA + CO2 (R00830, EC 2.3.1.37). Catalysed by 5-aminolevulinate synthase: ALV1 (FPOAC1_011042).
(2) 5-Aminolevulinate <=> Porphobilinogen. 2 5-Aminolevulinate <=> Porphobilinogen + 2 H2O (R00036, EC 4.2.1.24). Catalysed by porphobilinogen synthase: HEM2 (FPOAC1_003163).
(3) Porphobilinogen <=> Hydroxymethylbilane. 4 Porphobilinogen + H2O <=> Hydroxymethylbilane + 4 Ammonia (R00084, EC 2.5.1.61). Catalysed by hydroxymethylbilane synthase: FPOAC1_012723.
(4) Hydroxymethylbilane <=> Uroporphyrinogen III. Hydroxymethylbilane <=> Uroporphyrinogen III + H2O (R03165, EC 4.2.1.75). Catalysed by uroporphyrinogen-III synthase: FPOAC1_009384.
(5) Uroporphyrinogen III <=> Coproporphyrinogen III. Uroporphyrinogen III <=> Coproporphyrinogen III + 4 CO2 (R03197, EC 4.1.1.37). Catalysed by uroporphyrinogen decarboxylase: FPOAC1_001460.
(6) Coproporphyrinogen III <=> Protoporphyrinogen IX. Coproporphyrinogen III + Oxygen <=> Protoporphyrinogen IX + 2 CO2 + 2 H2O (R03220, EC 1.3.3.3). Catalysed by coproporphyrinogen III oxidase: FPOAC1_009456.
(7) Protoporphyrinogen IX <=> Protoporphyrin. Protoporphyrinogen IX + 3 Oxygen <=> Protoporphyrin + 3 Hydrogen peroxide (R03222, EC 1.3.3.4). Catalysed by protoporphyrinogen/coproporphyrinogen III oxidase: FPOAC1_001378.
(8) Protoporphyrin <=> Heme. Protoporphyrin + Fe2+ <=> Heme + 2 H+ (R00310, EC 4.98.1.1). Catalysed by protoporphyrin/coproporphyrin ferrochelatase: FPOAC1_008367.

## Shikimate pathway, phosphoenolpyruvate + erythrose-4P => chorismate (module M00022, complete in this genome)
(1) Phosphoenolpyruvate + D-Erythrose 4-phosphate <=> 2-Dehydro-3-deoxy-D-arabino-heptonate 7-phosphate. Phosphoenolpyruvate + D-Erythrose 4-phosphate + H2O <=> 2-Dehydro-3-deoxy-D-arabino-heptonate 7-phosphate + Orthophosphate (R01826, EC 2.5.1.54). Catalysed by 3-deoxy-7-phosphoheptulonate synthase: AMT16 (FPOAC1_000498), ARO8 (FPOAC1_001598), ARO4 (FPOAC1_004411).
(2) 2-Dehydro-3-deoxy-D-arabino-heptonate 7-phosphate <=> 3-Dehydroquinate. 2-Dehydro-3-deoxy-D-arabino-heptonate 7-phosphate <=> 3-Dehydroquinate + Orthophosphate (R03083, EC 4.2.3.4). Catalysed by 3-dehydroquinate synthase: FPOAC1_011373; pentafunctional AROM polypeptide: FPOAC1_006746.
(3) 3-Dehydroquinate <=> 3-Dehydroshikimate. 3-Dehydroquinate <=> 3-Dehydroshikimate + H2O (R03084, EC 4.2.1.10). Catalysed by 3-dehydroquinate dehydratase I: FPOAC1_003116; 3-dehydroquinate dehydratase II: QUTE2 (FPOAC1_008650); pentafunctional AROM polypeptide: FPOAC1_006746.
(4) 3-Dehydroshikimate <=> Shikimate. Shikimate + NADP+ <=> 3-Dehydroshikimate + NADPH + H+ (R02413, EC 1.1.1.25). Catalysed by pentafunctional AROM polypeptide: FPOAC1_006746.
(5) Shikimate <=> Shikimate 3-phosphate. ATP + Shikimate <=> ADP + Shikimate 3-phosphate (R02412, EC 2.7.1.71). Catalysed by pentafunctional AROM polypeptide: FPOAC1_006746.
(6) Shikimate 3-phosphate <=> 5-O-(1-Carboxyvinyl)-3-phosphoshikimate. Phosphoenolpyruvate + Shikimate 3-phosphate <=> Orthophosphate + 5-O-(1-Carboxyvinyl)-3-phosphoshikimate (R03460, EC 2.5.1.19). Catalysed by pentafunctional AROM polypeptide: FPOAC1_006746.
(7) 5-O-(1-Carboxyvinyl)-3-phosphoshikimate <=> Chorismate. 5-O-(1-Carboxyvinyl)-3-phosphoshikimate <=> Chorismate + Orthophosphate (R01714, EC 4.2.3.5). Catalysed by chorismate synthase: ARO2 (FPOAC1_001767).

## C5 isoprenoid biosynthesis, mevalonate pathway (module M00095, complete in this genome)
(1) Acetyl-CoA <=> Acetoacetyl-CoA. 2 Acetyl-CoA <=> CoA + Acetoacetyl-CoA (R00238, EC 2.3.1.16, 2.3.1.9). Catalysed by acetyl-CoA C-acetyltransferase: FPOAC1_008611, ERG10 (FPOAC1_012371); acetyl-CoA acyltransferase 1: FPOAC1_004352, FPOAC1_006700, FPOAC1_012157.
(2) Acetoacetyl-CoA + Acetyl-CoA <=> (S)-3-Hydroxy-3-methylglutaryl-CoA. (S)-3-Hydroxy-3-methylglutaryl-CoA + CoA <=> Acetyl-CoA + H2O + Acetoacetyl-CoA (R01978, EC 2.3.3.10). Catalysed by hydroxymethylglutaryl-CoA synthase: HCS1 (FPOAC1_012431).
(3) (S)-3-Hydroxy-3-methylglutaryl-CoA <=> (R)-Mevalonate. (R)-Mevalonate + CoA + 2 NADP+ <=> (S)-3-Hydroxy-3-methylglutaryl-CoA + 2 NADPH + 2 H+ (R02082, EC 1.1.1.34). Catalysed by hydroxymethylglutaryl-CoA reductase (NADPH): FPOAC1_012495.
(4) (R)-Mevalonate <=> (R)-5-Phosphomevalonate. ATP + (R)-Mevalonate <=> ADP + (R)-5-Phosphomevalonate (R02245, EC 2.7.1.36). Catalysed by mevalonate kinase: FPOAC1_008879.
(5) (R)-5-Phosphomevalonate <=> (R)-5-Diphosphomevalonate. ATP + (R)-5-Phosphomevalonate <=> ADP + (R)-5-Diphosphomevalonate (R03245, EC 2.7.4.2). Catalysed by phosphomevalonate kinase: FPOAC1_011899.
(6) (R)-5-Diphosphomevalonate <=> Isopentenyl diphosphate. ATP + (R)-5-Diphosphomevalonate <=> ADP + Orthophosphate + Isopentenyl diphosphate + CO2 (R01121, EC 4.1.1.33). Catalysed by diphosphomevalonate decarboxylase: FPOAC1_003447.
(7) Isopentenyl diphosphate <=> Dimethylallyl diphosphate (R01123, EC 5.3.3.2). Catalysed by isopentenyl-diphosphate Delta-isomerase: IDI1 (FPOAC1_011922).

## Tryptophan biosynthesis, chorismate => tryptophan (module M00023, complete in this genome)
(1) Chorismate <=> Anthranilate. Chorismate + Ammonia <=> Anthranilate + Pyruvate + H2O (R00985, EC 4.1.3.27). Catalysed by anthranilate synthase component I: FPOAC1_010238; anthranilate synthase / indole-3-glycerol phosphate synthase / phosphoribosylanthranilate isomerase: TRP1 (FPOAC1_008124). Alternatively: Chorismate + L-Glutamine <=> Anthranilate + Pyruvate + L-Glutamate (R00986, EC 4.1.3.27). Catalysed by anthranilate synthase component I: FPOAC1_010238; anthranilate synthase / indole-3-glycerol phosphate synthase / phosphoribosylanthranilate isomerase: TRP1.
(2) Anthranilate <=> N-(5-Phospho-D-ribosyl)anthranilate. N-(5-Phospho-D-ribosyl)anthranilate + Diphosphate <=> Anthranilate + 5-Phospho-alpha-D-ribose 1-diphosphate (R01073, EC 2.4.2.18). Catalysed by anthranilate phosphoribosyltransferase: FPOAC1_000621.
(3) N-(5-Phospho-D-ribosyl)anthranilate <=> 1-(2-Carboxyphenylamino)-1-deoxy-D-ribulose 5-phosphate (R03509, EC 5.3.1.24). Catalysed by anthranilate synthase / indole-3-glycerol phosphate synthase / phosphoribosylanthranilate isomerase: TRP1.
(4) 1-(2-Carboxyphenylamino)-1-deoxy-D-ribulose 5-phosphate <=> Indoleglycerol phosphate. 1-(2-Carboxyphenylamino)-1-deoxy-D-ribulose 5-phosphate <=> Indoleglycerol phosphate + CO2 + H2O (R03508, EC 4.1.1.48). Catalysed by anthranilate synthase / indole-3-glycerol phosphate synthase / phosphoribosylanthranilate isomerase: TRP1.
(5) Indoleglycerol phosphate <=> L-Tryptophan. L-Serine + Indoleglycerol phosphate <=> L-Tryptophan + D-Glyceraldehyde 3-phosphate + H2O (R02722, EC 4.2.1.20). Catalysed by tryptophan synthase: TRP3 (FPOAC1_009460).

## Glyoxylate cycle (module M00012, complete in this genome)
(1) Acetyl-CoA + Oxaloacetate <=> Citrate. Citrate + CoA <=> Acetyl-CoA + H2O + Oxaloacetate (R00351, EC 2.3.3.1, 2.3.3.5). Catalysed by citrate synthase: FPOAC1_000181, CIT1 (FPOAC1_001529), FPOAC1_002447.
(2) Citrate <=> cis-Aconitate. Citrate <=> cis-Aconitate + H2O (R01325, EC 4.2.1.3). Catalysed by aconitate hydratase: FPOAC1_003781, FPOAC1_011751.
(3) cis-Aconitate <=> Isocitrate. Isocitrate <=> cis-Aconitate + H2O (R01900, EC 4.2.1.3). Catalysed by aconitate hydratase: FPOAC1_003781, FPOAC1_011751.
(4) Isocitrate <=> Glyoxylate. Isocitrate <=> Succinate + Glyoxylate (R00479, EC 4.1.3.1). Catalysed by isocitrate/methylisocitrate lyase: FPOAC1_000180, ICL1 (FPOAC1_002975).
(5) Acetyl-CoA + Glyoxylate <=> (S)-Malate. (S)-Malate + CoA <=> Acetyl-CoA + H2O + Glyoxylate (R00472, EC 2.3.3.9). Catalysed by malate synthase: ACU9 (FPOAC1_004827).
(6) (S)-Malate <=> Oxaloacetate. (S)-Malate + NAD+ <=> Oxaloacetate + NADH + H+ (R00342, EC 1.1.1.37). Catalysed by malate dehydrogenase: MDH1 (FPOAC1_002577), FPOAC1_002627.

## Threonine biosynthesis, aspartate => homoserine => threonine (module M00018, complete in this genome)
(1) L-Aspartate <=> 4-Phospho-L-aspartate. ATP + L-Aspartate <=> ADP + 4-Phospho-L-aspartate (R00480, EC 2.7.2.4). Catalysed by aspartate kinase: FPOAC1_011215.
(2) 4-Phospho-L-aspartate <=> L-Aspartate 4-semialdehyde. L-Aspartate 4-semialdehyde + Orthophosphate + NADP+ <=> 4-Phospho-L-aspartate + NADPH + H+ (R02291, EC 1.2.1.11). Catalysed by aspartate-semialdehyde dehydrogenase: FPOAC1_004607.
(3) L-Aspartate 4-semialdehyde <=> L-Homoserine. L-Homoserine + NAD+ <=> L-Aspartate 4-semialdehyde + NADH + H+ (R01773, EC 1.1.1.3). Catalysed by homoserine dehydrogenase: FPOAC1_012409. Alternatively: L-Homoserine + NADP+ <=> L-Aspartate 4-semialdehyde + NADPH + H+ (R01775, EC 1.1.1.3). Catalysed by homoserine dehydrogenase: FPOAC1_012409.
(4) L-Homoserine <=> O-Phospho-L-homoserine. ATP + L-Homoserine <=> ADP + O-Phospho-L-homoserine (R01771, EC 2.7.1.39). Catalysed by homoserine kinase: FPOAC1_003307.
(5) O-Phospho-L-homoserine <=> L-Threonine. O-Phospho-L-homoserine + H2O <=> L-Threonine + Orthophosphate (R01466, EC 4.2.3.1). Catalysed by threonine synthase: FPOAC1_008670.

## Lycopene biosynthesis, geranylgeranyl-PP => lycopene (module M00097, complete in this genome)
(1) Geranylgeranyl diphosphate <=> Prephytoene diphosphate. 2 Geranylgeranyl diphosphate <=> Diphosphate + Prephytoene diphosphate (R02065, EC 2.5.1.32). Catalysed by 15-cis-phytoene synthase / lycopene beta-cyclase: FPOAC1_005423.
(2) Prephytoene diphosphate <=> 15-cis-Phytoene. Prephytoene diphosphate <=> Diphosphate + 15-cis-Phytoene (R04218, EC 2.5.1.32). Catalysed by 15-cis-phytoene synthase / lycopene beta-cyclase: FPOAC1_005423.
(3) 15-cis-Phytoene <=> 15,9'-dicis-Phytofluene. Reaction R09653. No gene is listed for this step.
(4) 15,9'-dicis-Phytofluene <=> 9,15,9'-tricis-zeta-Carotene. Reaction R09654. No gene is listed for this step.
(5) 9,15,9'-tricis-zeta-Carotene <=> 9,9'-dicis-zeta-Carotene. Reaction R09655. No gene is listed for this step.
(6) 9,9'-dicis-zeta-Carotene <=> 7,9,9'-tricis-Neurosporene. Reaction R09656. No gene is listed for this step.
(7) 7,9,9'-tricis-Neurosporene <=> 7,9,7',9'-tetracis-Lycopene. Reaction R09658. No gene is listed for this step.
(8) 7,9,7',9'-tetracis-Lycopene <=> Lycopene. Reaction R07512. No gene is listed for this step.
(9) From the product of step 2: 15-cis-Phytoene <=> all-trans-Phytofluene. 15-cis-Phytoene + Acceptor <=> all-trans-Phytofluene + Reduced acceptor (R09692, EC 1.3.99.30). Catalysed by phytoene desaturase (3,4-didehydrolycopene-forming): FPOAC1_005422.
(10) all-trans-Phytofluene <=> all-trans-zeta-Carotene. all-trans-Phytofluene + Acceptor <=> all-trans-zeta-Carotene + Reduced acceptor (R04787, EC 1.3.99.30). Catalysed by phytoene desaturase (3,4-didehydrolycopene-forming): FPOAC1_005422.
(11) all-trans-zeta-Carotene <=> all-trans-Neurosporene. all-trans-zeta-Carotene + Reduced acceptor + Oxygen <=> all-trans-Neurosporene + 2 H2O + Acceptor (R04798, EC 1.3.99.30). Catalysed by phytoene desaturase (3,4-didehydrolycopene-forming): FPOAC1_005422.
(12) all-trans-Neurosporene <=> Lycopene. all-trans-Neurosporene + Reduced acceptor + Oxygen <=> Lycopene + Acceptor + 2 H2O (R04800, EC 1.3.99.30). Catalysed by phytoene desaturase (3,4-didehydrolycopene-forming): FPOAC1_005422.

## Leucine biosynthesis, 2-oxoisovalerate => 2-oxoisocaproate (module M00432, complete in this genome)
(1) 3-Methyl-2-oxobutanoic acid + Acetyl-CoA <=> alpha-Isopropylmalate. alpha-Isopropylmalate + CoA <=> Acetyl-CoA + 3-Methyl-2-oxobutanoic acid + H2O (R01213, EC 2.3.3.13). Catalysed by 2-isopropylmalate synthase: FPOAC1_010351.
(2) alpha-Isopropylmalate <=> (2R,3S)-3-Isopropylmalate. alpha-Isopropylmalate <=> 2-Isopropylmaleate + H2O (R03968, EC 4.2.1.33). Catalysed by 3-isopropylmalate dehydratase: FPOAC1_012067. Then: (2R,3S)-3-Isopropylmalate <=> 2-Isopropylmaleate + H2O (R04001, EC 4.2.1.33). Catalysed by 3-isopropylmalate dehydratase: FPOAC1_012067.
(3) (2R,3S)-3-Isopropylmalate => 4-Methyl-2-oxopentanoate. (2R,3S)-3-Isopropylmalate + NAD+ <=> (2S)-2-Isopropyl-3-oxosuccinate + NADH + H+ (R04426, EC 1.1.1.85). Catalysed by 3-isopropylmalate dehydrogenase: LEU2_1 (FPOAC1_003846), LEU1 (FPOAC1_010401), LEU2_2 (FPOAC1_013100). Then: 4-Methyl-2-oxopentanoate + CO2 <=> (2S)-2-Isopropyl-3-oxosuccinate (R01652). Non-enzymatic.

## Neurosporaxanthin biosynthesis, fungi, lycopene => neurosporaxanthin (module M01042, complete in this genome)
(1) Lycopene <=> 3,4-Dehydrolycopene. Lycopene + Reduced acceptor + Oxygen <=> 3,4-Dehydrolycopene + Acceptor + H2O (R07518, EC 1.3.99.30). Catalysed by phytoene desaturase (3,4-didehydrolycopene-forming): FPOAC1_005422.
(2) 3,4-Dehydrolycopene <=> Torulene (R10508, EC 5.5.1.19). Catalysed by 15-cis-phytoene synthase / lycopene beta-cyclase: FPOAC1_005423.
(3) Torulene <=> 4'-Apo-beta,psi-caroten-4'-al. Torulene + Oxygen <=> 4'-Apo-beta,psi-caroten-4'-al + 3-Methyl-2-butenal (R09782, EC 1.13.11.59). Catalysed by torulene dioxygenase: FPOAC1_002752.
(4) 4'-Apo-beta,psi-caroten-4'-al <=> Neurosporaxanthin. 4'-Apo-beta,psi-caroten-4'-al + NAD+ + H2O <=> Neurosporaxanthin + NADH + H+ (R09783, EC 1.2.1.82). Catalysed by beta-apo-4'-carotenal oxygenase: FPOAC1_003036.

## Phenylalanine biosynthesis, chorismate => phenylpyruvate => phenylalanine (module M00024, complete in this genome)
(1) Chorismate <=> Prephenate (R01715, EC 5.4.99.5). Catalysed by chorismate mutase: FPOAC1_012054.
(2) Prephenate <=> Phenylpyruvate. Prephenate <=> Phenylpyruvate + H2O + CO2 (R01373, EC 4.2.1.51). Catalysed by prephenate dehydratase: FPOAC1_008182.
(3) Phenylpyruvate <=> L-Phenylalanine. L-Phenylalanine + 2-Oxoglutarate <=> Phenylpyruvate + L-Glutamate (R00694, EC 2.6.1.1, 2.6.1.5, 2.6.1.57, 2.6.1.9). Catalysed by histidinol-phosphate aminotransferase: FPOAC1_012002; aromatic amino acid aminotransferase I / 2-aminoadipate transaminase: FPOAC1_001382; aspartate aminotransferase, cytoplasmic: FPOAC1_009862, FPOAC1_011905; aspartate aminotransferase, mitochondrial: GOT2 (FPOAC1_009463).

## C10-C20 isoprenoid biosynthesis, non-plant eukaryotes (module M00367, complete in this genome)
(1) Dimethylallyl diphosphate + Isopentenyl diphosphate <=> Geranyl diphosphate. Dimethylallyl diphosphate + Isopentenyl diphosphate <=> Diphosphate + Geranyl diphosphate (R01658, EC 2.5.1.1). Catalysed by farnesyl diphosphate synthase: FPOAC1_010524; geranylgeranyl diphosphate synthase, type III: FPOAC1_003180.
(2) Geranyl diphosphate + Isopentenyl diphosphate <=> trans,trans-Farnesyl diphosphate. Geranyl diphosphate + Isopentenyl diphosphate <=> Diphosphate + trans,trans-Farnesyl diphosphate (R02003, EC 2.5.1.10). Catalysed by farnesyl diphosphate synthase: FPOAC1_010524; geranylgeranyl diphosphate synthase, type III: FPOAC1_003180.
(3) trans,trans-Farnesyl diphosphate + Isopentenyl diphosphate <=> Geranylgeranyl diphosphate. trans,trans-Farnesyl diphosphate + Isopentenyl diphosphate <=> Diphosphate + Geranylgeranyl diphosphate (R02061, EC 2.5.1.29). Catalysed by geranylgeranyl diphosphate synthase, type III: FPOAC1_003180.

## Ferricrocin biosynthesis, ornithine => ferricrocin (module M01070, complete in this genome)
(1) L-Ornithine => N5-Hydroxy-L-ornithine. L-Ornithine + NADPH + H+ + Oxygen <=> N5-Hydroxy-L-ornithine + NADP+ + H2O (R10789, EC 1.14.13.195, 1.14.13.196). Catalysed by L-ornithine N5-monooxygenase: SID1 (FPOAC1_008308).
(2) N5-Hydroxy-L-ornithine => N5-Acetyl-N5-hydroxy-L-ornithine. N5-Hydroxy-L-ornithine + Acetyl-CoA <=> N5-Acetyl-N5-hydroxy-L-ornithine + CoA (R13749, EC 2.3.1.-). Catalysed by N5-hydroxyornithine acetyltransferase: FPOAC1_003445.
(3) N5-Acetyl-N5-hydroxy-L-ornithine => Ferricrocin. 3 N5-Acetyl-N5-hydroxy-L-ornithine + 2 Glycine + L-Serine <=> Ferricrocin (R13750). Catalysed by ferricrocin synthase: NPS2 (FPOAC1_008307), FPOAC1_009801.

## Heme biosynthesis, plants and bacteria, glutamate => heme (module M00121, partly present)
(1) L-Glutamate <=> L-Glutamyl-tRNA(Glu). tRNA(Glu) + L-Glutamate + ATP <=> L-Glutamyl-tRNA(Glu) + Diphosphate + AMP (R05578, EC 6.1.1.17). Catalysed by glutamyl-tRNA synthetase: FPOAC1_006569, FPOAC1_007054.
(2) L-Glutamyl-tRNA(Glu) <=> (S)-4-Amino-5-oxopentanoate. Reaction R04109. No gene is listed for this step.
(3) (S)-4-Amino-5-oxopentanoate <=> 5-Aminolevulinate. 5-Aminolevulinate <=> (S)-4-Amino-5-oxopentanoate (R02272, EC 5.4.3.8). Catalysed by glutamate-1-semialdehyde 2,1-aminomutase: FPOAC1_001275.
(4) 5-Aminolevulinate <=> Porphobilinogen. Reaction R00036 (HEM2), as in step 2 of module M00868.
(5) Porphobilinogen <=> Hydroxymethylbilane. Reaction R00084 (FPOAC1_012723), as in step 3 of module M00868.
(6) Hydroxymethylbilane <=> Uroporphyrinogen III. Reaction R03165 (FPOAC1_009384), as in step 4 of module M00868.
(7) Uroporphyrinogen III <=> Coproporphyrinogen III. Reaction R03197 (FPOAC1_001460), as in step 5 of module M00868.
(8) Coproporphyrinogen III <=> Protoporphyrinogen IX. Reaction R03220 (FPOAC1_009456), as in step 6 of module M00868.
(9) Protoporphyrinogen IX <=> Protoporphyrin. Reaction R03222 (FPOAC1_001378), as in step 7 of module M00868.
(10) Protoporphyrin <=> Heme. Reaction R00310 (FPOAC1_008367), as in step 8 of module M00868.

## Photorespiration (module M00532, partly present)
(1) D-Ribulose 1,5-bisphosphate <=> 2-Phosphoglycolate + 3-Phospho-D-glycerate. Reaction R03140. No gene is listed for this step.
(2) 2-Phosphoglycolate <=> Glycolate. 2-Phosphoglycolate + H2O <=> Glycolate + Orthophosphate (R01334, EC 3.1.3.18). Catalysed by phosphoglycolate phosphatase: FPOAC1_006241.
(3) Glycolate + Oxygen <=> Glyoxylate + Hydrogen peroxide. Reaction R00475. No gene is listed for this step.
(4) Hydrogen peroxide <=> Oxygen. 2 Hydrogen peroxide <=> Oxygen + 2 H2O (R00009, EC 1.11.1.6). Catalysed by catalase: FPOAC1_002354, FPOAC1_008642, CAT1 (FPOAC1_010258), FPOAC1_010305, CAT3 (FPOAC1_010482).
(5) From the product of step 3: Glyoxylate + L-Glutamate <=> 2-Oxoglutarate + Glycine. Glycine + 2-Oxoglutarate <=> Glyoxylate + L-Glutamate (R00372, EC 2.6.1.44). Catalysed by alanine-glyoxylate transaminase / serine-glyoxylate transaminase / serine-pyruvate transaminase: FPOAC1_009626.
  Alternative to step 5: Glyoxylate => Glycine. L-Alanine + Glyoxylate <=> Pyruvate + Glycine (R00369, EC 2.6.1.44). Catalysed by alanine-glyoxylate transaminase / serine-glyoxylate transaminase / serine-pyruvate transaminase: FPOAC1_009626.
(6) Glycine <=> L-Serine. 5,10-Methylenetetrahydrofolate + Glycine + H2O <=> Tetrahydrofolate + L-Serine (R00945, EC 2.1.2.1). Catalysed by glycine hydroxymethyltransferase: CBS2_1 (FPOAC1_002948), CBS2_2 (FPOAC1_004435), FPOAC1_009647.
(7) L-Serine + Glyoxylate <=> Hydroxypyruvate + Glycine (R00588, EC 2.6.1.45). Catalysed by alanine-glyoxylate transaminase / serine-glyoxylate transaminase / serine-pyruvate transaminase: FPOAC1_009626.
(8) Hydroxypyruvate <=> D-Glycerate. D-Glycerate + NAD+ <=> Hydroxypyruvate + NADH + H+ (R01388, EC 1.1.1.26). Catalysed by glyoxylate reductase: FPOAC1_008042.
(9) D-Glycerate <=> 3-Phospho-D-glycerate. ATP + D-Glycerate <=> ADP + 3-Phospho-D-glycerate (R01514, EC 2.7.1.31). Catalysed by D-glycerate 3-kinase: FPOAC1_012006, FPOAC1_012336.
(10) From the product of step 7: Glycine <=> Ammonia. Glycine + Tetrahydrofolate + NAD+ <=> 5,10-Methylenetetrahydrofolate + Ammonia + CO2 + NADH + H+ (R01221, EC 1.4.1.27). Catalysed by glycine cleavage system P protein (glycine dehydrogenase): FPOAC1_004437; dihydrolipoyl dehydrogenase: FPOAC1_008217, LPD1 (FPOAC1_011793); glycine cleavage system T protein (aminomethyltransferase): FPOAC1_001236; glycine cleavage system H protein: FPOAC1_004436, FPOAC1_012724.

## Siroheme biosynthesis, glutamyl-tRNA => siroheme (module M00846, partly present)
(1) L-Glutamyl-tRNA(Glu) <=> (S)-4-Amino-5-oxopentanoate. Reaction R04109. No gene is listed for this step.
(2) (S)-4-Amino-5-oxopentanoate <=> 5-Aminolevulinate. Reaction R02272 (FPOAC1_001275), as in step 3 of module M00121.
(3) 5-Aminolevulinate <=> Porphobilinogen. Reaction R00036 (HEM2), as in step 2 of module M00868.
(4) Porphobilinogen <=> Hydroxymethylbilane. Reaction R00084 (FPOAC1_012723), as in step 3 of module M00868.
(5) Hydroxymethylbilane <=> Uroporphyrinogen III. Reaction R03165 (FPOAC1_009384), as in step 4 of module M00868.
(6) Uroporphyrinogen III <=> Precorrin 2. 2 S-Adenosyl-L-methionine + Uroporphyrinogen III <=> 2 S-Adenosyl-L-homocysteine + Precorrin 2 (R03194, EC 2.1.1.107). Catalysed by uroporphyrin-III C-methyltransferase: FPOAC1_012217.
(7) Precorrin 2 <=> Sirohydrochlorin. Precorrin 2 + NAD+ <=> Sirohydrochlorin + NADH + H+ (R03947, EC 1.3.1.76). Catalysed by precorrin-2 dehydrogenase / sirohydrochlorin ferrochelatase: FPOAC1_006676.
(8) Sirohydrochlorin <=> Siroheme. Siroheme + 2 H+ <=> Fe2+ + Sirohydrochlorin (R02864, EC 4.99.1.4). Catalysed by precorrin-2 dehydrogenase / sirohydrochlorin ferrochelatase: FPOAC1_006676.

## Riboflavin biosynthesis, plants and bacteria, GTP => riboflavin/FMN/FAD (module M00125, partly present)
(1) GTP <=> 2,5-Diamino-6-(5-phospho-D-ribosylamino)pyrimidin-4(3H)-one. GTP + 4 H2O <=> Formate + 2,5-Diamino-6-(5-phospho-D-ribosylamino)pyrimidin-4(3H)-one + 2 Orthophosphate (R00425, EC 3.5.4.25). Catalysed by GTP cyclohydrolase II: RIB1 (FPOAC1_006950).
(2) 2,5-Diamino-6-(5-phospho-D-ribosylamino)pyrimidin-4(3H)-one <=> 5-Amino-6-(5'-phosphoribosylamino)uracil. Reaction R03459. No gene is listed for this step.
(3) 5-Amino-6-(5'-phosphoribosylamino)uracil <=> 5-Amino-6-(5'-phospho-D-ribitylamino)uracil. Reaction R03458. No gene is listed for this step.
(4) 5-Amino-6-(5'-phospho-D-ribitylamino)uracil <=> 5-Amino-6-(1-D-ribitylamino)uracil. Reaction R07280. No gene is listed for this step.
(5) New starting compound: D-Ribulose 5-phosphate <=> L-3,4-Dihydroxybutan-2-one 4-phosphate. D-Ribulose 5-phosphate <=> L-3,4-Dihydroxybutan-2-one 4-phosphate + Formate (R07281, EC 4.1.99.12). Catalysed by 3,4-dihydroxy 2-butanone 4-phosphate synthase: RIB3 (FPOAC1_004556).
(6) 5-Amino-6-(1-D-ribitylamino)uracil + L-3,4-Dihydroxybutan-2-one 4-phosphate <=> 6,7-Dimethyl-8-(D-ribityl)lumazine. 5-Amino-6-(1-D-ribitylamino)uracil + L-3,4-Dihydroxybutan-2-one 4-phosphate <=> 6,7-Dimethyl-8-(D-ribityl)lumazine + 2 H2O + Orthophosphate (R04457, EC 2.5.1.78). Catalysed by 6,7-dimethyl-8-ribityllumazine synthase: FPOAC1_001250.
(7) 6,7-Dimethyl-8-(D-ribityl)lumazine <=> Riboflavin. 2 6,7-Dimethyl-8-(D-ribityl)lumazine <=> Riboflavin + 5-Amino-6-(1-D-ribitylamino)uracil (R00066, EC 2.5.1.9). Catalysed by riboflavin synthase: FPOAC1_001217.
(8) Riboflavin <=> FMN. ATP + Riboflavin <=> ADP + FMN (R00549, EC 2.7.1.26). Catalysed by riboflavin kinase: FMN1 (FPOAC1_004750).
(9) FMN <=> FAD. ATP + FMN <=> Diphosphate + FAD (R00161, EC 2.7.7.2). Catalysed by FAD synthetase: FPOAC1_003464.

## Pantothenate biosynthesis, valine/L-aspartate => pantothenate (module M00119, partly present)
(1) L-Valine <=> 3-Methyl-2-oxobutanoic acid. Reaction R01214 (FPOAC1_007041, FPOAC1_008644, FPOAC1_011493, BAT1, FpAPS4), as in step 5 of module M00019.
(2) 3-Methyl-2-oxobutanoic acid <=> 2-Dehydropantoate. 5,10-Methylenetetrahydrofolate + 3-Methyl-2-oxobutanoic acid + H2O <=> Tetrahydrofolate + 2-Dehydropantoate (R01226, EC 2.1.2.11). Catalysed by 3-methyl-2-oxobutanoate hydroxymethyltransferase: FPOAC1_012385.
(3) 2-Dehydropantoate <=> (R)-Pantoate. (R)-Pantoate + NADP+ <=> 2-Dehydropantoate + NADPH + H+ (R02472, EC 1.1.1.169). Catalysed by 2-dehydropantoate 2-reductase: FPOAC1_002663, BEA2 (FPOAC1_011501).
(4) New starting compound: L-Aspartate <=> beta-Alanine. L-Aspartate <=> beta-Alanine + CO2 (R00489, EC 4.1.1.15). Catalysed by glutamate decarboxylase: FPOAC1_001684, FPOAC1_004072, FPOAC1_010781.
(5) (R)-Pantoate + beta-Alanine <=> Pantothenate. ATP + (R)-Pantoate + beta-Alanine <=> AMP + Diphosphate + Pantothenate (R02473, EC 6.3.2.1). Catalysed by pantoate--beta-alanine ligase: FPOAC1_006639.

## Ornithine-ammonia cycle (module M00978, partly present)
(1) Ammonia <=> L-Glutamine. ATP + L-Glutamate + Ammonia <=> ADP + Orthophosphate + L-Glutamine (R00253, EC 6.3.1.2). Catalysed by glutamine synthetase: FPOAC1_000178, GLN1 (FPOAC1_003374).
